A KEGG organism pathway
Organism: Pseudomonas sp. NC02 (Prokaryotes > Bacteria > other Gammaproteobacteria > Pseudomonas)
Derived from the reference map by orthology, which does not show that the pathway is active here.
Only part of this genome's gene assignments is listed here.

[Genes]
C0058_30770: dihydrofolate reductase [K00287; EC 1.5.1.3]
C0058_18365: methionine synthase [K00548; EC 2.1.1.13]
C0058_30825: thymidylate synthase [K00560; EC 2.1.1.45]
glyA (C0058_26630): (GenBank) serine hydroxymethyltransferase [K00600; EC 2.1.2.1]
glyA (C0058_28145): (GenBank) serine hydroxymethyltransferase [K00600; EC 2.1.2.1]
glyA (C0058_29990): (GenBank) serine hydroxymethyltransferase [K00600; EC 2.1.2.1]
C0058_31200: 5-formyltetrahydrofolate cyclo-ligase [K01934; EC 6.3.3.2]

Name of this pathway: Folate transport and metabolism - Pseudomonas sp. NC02
KEGG pathway psnc04981
Class: Organismal Systems > Digestive system
